Arginine Biosynthesis extended|Arginine Biosynthesis in an organism or community that the file does not name
Subsystem of AAA028K15Balanced (celawson87/reverseEcology), a genome-scale metabolic model of an organism or community that the file does not name. It holds 3 reactions and 3 genes.

reaction | equation | compartment | EC | gene rule | PMID
N-(L-Argininosuccinate) arginie-lyase | L-Argininosuccinate <=> Fumarate + L-Arginine | cytoplasm | 4.3.2.1 | AAA028K15_AnnotatedGenome.CDS.633 | -
N-Acetyl-L-glutamate-5-semialdehyde:NADP+ 5-oxidoreductase | Phosphate + NADP + 2-Acetamido-5-oxopentanoate => NADPH + n-acetylglutamyl-phosphate | cytoplasm | 1.2.1.38 | AAA028K15_AnnotatedGenome.CDS.638 | -
ATP:N-acetyl-L-glutamate 5-phosphotransferase | H+ + ATP + N-Acetyl-L-glutamate <=> ADP + n-acetylglutamyl-phosphate | cytoplasm | 2.7.2.8 | AAA028K15_AnnotatedGenome.CDS.637 | -